# Degradation of aromatic compounds - Mycobacterium seoulense
KEGG pathway mseo01220
Organism: Mycobacterium seoulense (Prokaryotes > Bacteria > Actinomycetota > Mycobacterium)
Derived from the reference map by orthology, which does not show that the pathway is active here.
Class: Pathway map

Trans-cinnamate degradation, trans-cinnamate => acetyl-CoA (module M00545, complete in this genome):
1. trans-Cinnamate => cis-3-(3-Carboxyethenyl)-3,5-cyclohexadiene-1,2-diol. Reaction R06783. No gene is listed for this step.
2. cis-3-(3-Carboxyethenyl)-3,5-cyclohexadiene-1,2-diol => trans-2,3-Dihydroxycinnamate. Reaction R06785. No gene is listed for this step.
3. From the substrate of step 1: trans-Cinnamate => trans-3-Hydroxycinnamate. Reaction R06781. No gene is listed for this step.
4. trans-3-Hydroxycinnamate => trans-2,3-Dihydroxycinnamate. trans-3-Hydroxycinnamate + Oxygen + NADH + H+ <=> trans-2,3-Dihydroxycinnamate + H2O + NAD+ (R06787, EC 1.14.13.127). Catalysed by 3-(3-hydroxy-phenyl)propionate hydroxylase: mhpA_1 (MSEO_16980), mhpA_2 (MSEO_27500), mhpA_3 (MSEO_32200).
5. trans-2,3-Dihydroxycinnamate => 2-Hydroxy-6-ketononatrienedioate. trans-2,3-Dihydroxycinnamate + Oxygen <=> 2-Hydroxy-6-ketononatrienedioate (R06788, EC 1.13.11.16). Catalysed by 2,3-dihydroxyphenylpropionate 1,2-dioxygenase: mhpB (MSEO_32190).
6. 2-Hydroxy-6-ketononatrienedioate => 2-Hydroxy-2,4-pentadienoate. 2-Hydroxy-6-ketononatrienedioate + H2O <=> 2-Hydroxy-2,4-pentadienoate + Fumarate (R06789, EC 3.7.1.14). Catalysed by 2-hydroxy-6-oxonona-2,4-dienedioate hydrolase: MSEO_31690, MSEO_32210.
7. 2-Hydroxy-2,4-pentadienoate => 4-Hydroxy-2-oxopentanoate. 2-Hydroxy-2,4-pentadienoate + H2O <=> 4-Hydroxy-2-oxopentanoate (R02601, EC 4.2.1.80). Catalysed by 2-keto-4-pentenoate hydratase: MSEO_27480, hsaE (MSEO_34150).
8. 4-Hydroxy-2-oxopentanoate => Acetaldehyde. Acetaldehyde + Pyruvate <=> 4-Hydroxy-2-oxopentanoate (R00750, EC 4.1.3.39). Catalysed by 4-hydroxy 2-oxovalerate aldolase: mhpE (MSEO_27460), bphI-2 (MSEO_34130).
9. Acetaldehyde => Acetyl-CoA. Acetaldehyde + CoA + NAD+ <=> Acetyl-CoA + NADH + H+ (R00228, EC 1.2.1.10). Catalysed by acetaldehyde dehydrogenase / alcohol dehydrogenase: MSEO_02680; acetaldehyde dehydrogenase: mhpF_1 (MSEO_27470), mhpF_2 (MSEO_34140).

Further reactions:
E-Phenylitaconyl-CoA => (2S)-[(R)-Hydroxy(phenyl)methyl]succinyl-CoA. E-Phenylitaconyl-CoA + H2O <=> (2S)-[(R)-Hydroxy(phenyl)methyl]succinyl-CoA (R05599, EC 4.2.1.180). Catalysed by (E)-benzylidenesuccinyl-CoA hydratase: MSEO_16210.
2-Oxo-2,3-dihydrofuran-5-acetate => 3-Oxoadipate. 2-Oxo-2,3-dihydrofuran-5-acetate + H2O <=> 3-Oxoadipate (R02991, EC 3.1.1.24). Catalysed by 3-oxoadipate enol-lactonase: MSEO_24790.
2-Hydroxycyclohexane-1-carbonyl-CoA => 2-Oxocyclohexane-1-carbonyl-CoA. 2-Hydroxycyclohexane-1-carbonyl-CoA + NAD+ <=> 2-Oxocyclohexane-1-carbonyl-CoA + NADH + H+ (R05582, EC 1.1.1.-). Catalysed by 2-hydroxycyclohexanecarboxyl-CoA dehydrogenase: MSEO_31520.
Succinate + 2-Hydroxy-2,4-pentadienoate => 2-Hydroxy-6-oxonona-2,4-diene-1,9-dioate. 2-Hydroxy-2,4-pentadienoate + Succinate <=> 2-Hydroxy-6-oxonona-2,4-diene-1,9-dioate + H2O (R02603, EC 3.7.1.14). Catalysed by 2-hydroxy-6-oxonona-2,4-dienedioate hydrolase: MSEO_31690, MSEO_32210.
3,4-Dihydroxybenzoate => 3-Carboxy-cis,cis-muconate. 3,4-Dihydroxybenzoate + Oxygen <=> 3-Carboxy-cis,cis-muconate (R01631, EC 1.13.11.3). Catalysed by protocatechuate 3,4-dioxygenase, alpha subunit: pcaG (MSEO_07300); protocatechuate 3,4-dioxygenase, beta subunit: pcaH (MSEO_07290).
3-Carboxy-cis,cis-muconate => 2-Carboxy-2,5-dihydro-5-oxofuran-2-acetate. 2-Carboxy-2,5-dihydro-5-oxofuran-2-acetate <=> 3-Carboxy-cis,cis-muconate (R03307, EC 5.5.1.2). Catalysed by 3-carboxy-cis,cis-muconate cycloisomerase: pcaB (MSEO_07310).
2-Carboxy-2,5-dihydro-5-oxofuran-2-acetate => 2-Oxo-2,3-dihydrofuran-5-acetate. 2-Carboxy-2,5-dihydro-5-oxofuran-2-acetate <=> 2-Oxo-2,3-dihydrofuran-5-acetate + CO2 (R03470, EC 4.1.1.44). Catalysed by 4-carboxymuconolactone decarboxylase: pcaC_2 (MSEO_26860), MSEO_29750, pcaC_3 (MSEO_29890), pcaC_4 (MSEO_31640), pcaC_5 (MSEO_33380).
Cyclohexanone => epsilon-Caprolactone. Cyclohexanone + Oxygen + NADPH + H+ <=> epsilon-Caprolactone + NADP+ + H2O (R02231, EC 1.14.13.22). Catalysed by cyclohexanone monooxygenase: MSEO_41360, MSEO_42390, MSEO_45730.
epsilon-Caprolactone => 6-Hydroxyhexanoic acid. epsilon-Caprolactone + H2O <=> 6-Hydroxyhexanoic acid (R03751, EC 3.1.1.17). Catalysed by gluconolactonase: MSEO_20020.
3,4-Dihydroxy-9,10-secoandrosta-1,3,5(10)-triene-9,17-dione => 3-Hydroxy-5,9,17-trioxo-4,5:9,10-disecoandrosta-1(10),2-dien-4-oate. 3,4-Dihydroxy-9,10-secoandrosta-1,3,5(10)-triene-9,17-dione + Oxygen <=> 3-Hydroxy-5,9,17-trioxo-4,5:9,10-disecoandrosta-1(10),2-dien-4-oate (R04597, EC 1.13.11.25). Catalysed by 3,4-dihydroxy-9,10-secoandrosta-1,3,5(10)-triene-9,17-dione 4,5-dioxygenase: MSEO_12710, hsaC (MSEO_34550).
3-Hydroxy-5,9,17-trioxo-4,5:9,10-disecoandrosta-1(10),2-dien-4-oate => 3-[(3aS,4S,7aS)-7a-Methyl-1,5-dioxo-octahydro-1H-inden-4-yl]propanoate. 3-Hydroxy-5,9,17-trioxo-4,5:9,10-disecoandrosta-1(10),2-dien-4-oate + H2O <=> 3-[(3aS,4S,7aS)-7a-Methyl-1,5-dioxo-octahydro-1H-inden-4-yl]propanoate + (2Z,4Z)-2-Hydroxyhexa-2,4-dienoate (R09883, EC 3.7.1.17). Catalysed by 4,5:9,10-diseco-3-hydroxy-5,9,17-trioxoandrosta-1(10),2-diene-4-oate hydrolase: MSEO_27510, bphD (MSEO_34560).
3-(3-Hydroxyphenyl)propanoic acid => 3-(2,3-Dihydroxyphenyl)propanoate. 3-(3-Hydroxyphenyl)propanoic acid + Oxygen + NADH + H+ <=> 3-(2,3-Dihydroxyphenyl)propanoate + H2O + NAD+ (R06786, EC 1.14.13.127). Catalysed by 3-(3-hydroxy-phenyl)propionate hydroxylase: mhpA_1, mhpA_2, mhpA_3.
3-(2,3-Dihydroxyphenyl)propanoate => 2-Hydroxy-6-oxonona-2,4-diene-1,9-dioate. 3-(2,3-Dihydroxyphenyl)propanoate + Oxygen <=> 2-Hydroxy-6-oxonona-2,4-diene-1,9-dioate (R04376, EC 1.13.11.16). Catalysed by 2,3-dihydroxyphenylpropionate 1,2-dioxygenase: mhpB.
1-Hydroxymethylnaphthalene => 1-Naphthaldehyde. 1-Hydroxymethylnaphthalene + NAD+ <=> 1-Naphthaldehyde + NADH + H+ (R06917, EC 1.1.1.1). Catalysed by S-(hydroxymethyl)glutathione dehydrogenase / alcohol dehydrogenase: adhB (MSEO_33480); acetaldehyde dehydrogenase / alcohol dehydrogenase: MSEO_02680; alcohol dehydrogenase, propanol-preferring: adhA (MSEO_14370).
(2-Naphthyl)methanol => 2-Naphthaldehyde. (2-Naphthyl)methanol + NAD+ <=> 2-Naphthaldehyde + NADH + H+ (R06927, EC 1.1.1.1). Catalysed by S-(hydroxymethyl)glutathione dehydrogenase / alcohol dehydrogenase: adhB; acetaldehyde dehydrogenase / alcohol dehydrogenase: MSEO_02680; alcohol dehydrogenase, propanol-preferring: adhA.

Modules complete in this genome:
Trans-cinnamate degradation, trans-cinnamate => acetyl-CoA (M00545)
